ABC transporters - Candidatus Profftella armatura (Diaphorina cf. continua)
KEGG pathway parm02010
Organism: Candidatus Profftella armatura (Diaphorina cf. continua) (Prokaryotes > Bacteria > Betaproteobacteria > Profftella)
Derived from the reference map by orthology, which does not show that the pathway is active here.
Only part of this genome's gene assignments is listed here.
Class: Environmental Information Processing > Membrane transport

Interactions and regulation (reference wiring, genes placed by orthology)
- L-Valine/L-Leucine/L-Isoleucine is linked to the complex of dipG + dipH + dipJ + dipK (relation type not given).

Genes
- dipH (PADco_1310): branched-chain amino acid transport system ATP-binding protein [K01995]
- dipG (PADco_1320): branched-chain amino acid transport system ATP-binding protein [K01996]
- dipJ (PADco_1290): branched-chain amino acid transport system permease protein [K01997]
- dipK (PADco_1280): branched-chain amino acid transport system substrate-binding protein [K01999]
- plsY (PADco_2950): ATP-binding cassette, subfamily B, multidrug efflux pump [K18893]
